One subsystem of KBase model GCF_000612685.1, a genome-scale metabolic model of Castellaniella defragrans 65Phen: 6 reactions and 26 genes.
The model file names no subsystems; reactions are grouped by the subsystem or pathway that their identifiers have in BiGG, VMH, KEGG or MetaCyc, so a group may be only a fragment of its pathway.

reaction | equation | compartment | EC | gene rule | PMID
3-Oxopropanoate:NAD+ oxidoreductase (decarboxylating, CoA-acetylating) | NAD + CoA + 3-Oxopropanoate <-> NADH + CO2 + Acetyl-CoA | cytosol | 1.2.1.18, 1.2.1.27 | BN940_RS05280 | -
L-Alanine:3-oxopropanoate aminotransferase | L-Alanine + 3-Oxopropanoate <-> Pyruvate + beta-Alanine | cytosol | 2.6.1.18 | BN940_RS06375 | -
3-aminopropanal:NAD+ oxidoreductase | NADH + 2 H+ + beta-Alanine <-> H2O + NAD + 3-Aminopropanal | cytosol | 1.2.1.-, 1.2.1.19, 1.2.1.3 | BN940_RS00645 and BN940_RS13705 and BN940_RS08120 and BN940_RS07660 and BN940_RS16640 and BN940_RS12520 and BN940_RS01300 and BN940_RS06640 and BN940_RS17585 | -
(R)-Pantoate:beta-alanine ligase (AMP-forming) | ATP + beta-Alanine + Pantoate -> PPi + AMP + 2 H+ + PAN | cytosol | 6.3.2.1 | BN940_RS03440 | -
3-Hydroxypropionyl-CoA hydro-lyase | 3-Hydroxypropanoyl-CoA <-> H2O + Acrylyl-CoA | cytosol | 4.2.1.116, 4.2.1.17 | BN940_RS13625 and BN940_RS14840 and BN940_RS16870 and BN940_RS05405 and BN940_RS17450 and BN940_RS15975 and BN940_RS00170 and BN940_RS00515 and BN940_RS17520 and BN940_RS02060 and BN940_RS15315 and BN940_RS02420 and BN940_RS14860 | -
L-aspartate 1-carboxy-lyase (beta-alanine-forming) | L-Aspartate + H+ -> CO2 + beta-Alanine | cytosol | 4.1.1.11, 4.1.1.15 | BN940_RS11610 | -

Genes: BN940_RS05280, BN940_RS06375, BN940_RS13625, BN940_RS14840, BN940_RS16870, BN940_RS05405, BN940_RS17450, BN940_RS15975, BN940_RS00170, BN940_RS00515, BN940_RS17520, BN940_RS02060, BN940_RS15315, BN940_RS02420, BN940_RS14860, BN940_RS11610, BN940_RS00645, BN940_RS13705, BN940_RS08120, BN940_RS07660, BN940_RS16640, BN940_RS12520, BN940_RS01300, BN940_RS06640, BN940_RS17585, BN940_RS03440

Subsystem: beta-Alanine metabolism